Pathway: Glycine, serine and threonine metabolism - Mesomycoplasma hyorhinis GDL-1
KEGG pathway mhh00260
Organism: Mesomycoplasma hyorhinis GDL-1 (Prokaryotes > Bacteria > Mycoplasmatota > Mesomycoplasma)
Genes are placed on KEGG's reference pathway by orthology. The organism may not use every step.
Class: Metabolism > Amino acid metabolism

Reactions
* Glycine <=> L-Serine. 5,10-Methylenetetrahydrofolate + Glycine + H2O <=> Tetrahydrofolate + L-Serine (R00945, EC 2.1.2.1). Catalysed by glycine hydroxymethyltransferase: glyA (MYM_0168).
* Dihydrolipoylprotein => Lipoylprotein. Dihydrolipoylprotein + NAD+ <=> Lipoylprotein + NADH + H+ (R03815, EC 1.8.1.4). Catalysed by dihydrolipoyl dehydrogenase: MYM_0009, pdhD (MYM_0543).
* 2-Phospho-D-glycerate <=> 3-Phospho-D-glycerate (R01518, EC 5.4.2.12). Catalysed by 2,3-bisphosphoglycerate-independent phosphoglycerate mutase: gpmI (MYM_0644).
